Lactobacillus plantarum strain dm (Tjmoutinho/Lactobacillus): Amino sugar and nucleotide sugar metabolism
Organism: Lactiplantibacillus plantarum
16 reactions and 20 genes.
The model file names no subsystems; reactions are grouped by the subsystem or pathway that their identifiers have in BiGG, VMH, KEGG or MetaCyc, so a group may be only a fragment of its pathway.

1. N-Acetylneuraminate pyruvate-lyase (N-acetyl-D-mannosamine-forming), EC 2.7.1.59, 4.1.3.3, 4.2.1.66
   Neu5Ac <-> Pyruvate + N-Acetyl-D-mannosamine  (cytosol)
   Genes: 1590_._552_._peg_._2373 or 1590_._552_._peg_._2373

2. ATP:N-acyl-D-mannosamine 6-phosphotransferase, EC 2.7.1.60
   ATP + N-Acetyl-D-mannosamine <-> ADP + H+ + N-Acetylmannosamine 6-phosphate  (cytosol)
   Genes: 1590_._552_._peg_._2313 or 1590_._552_._peg_._2374 or 1590_._552_._peg_._2881

3. N-Acetyl-D-glucosamine 6-phosphate 2-epimerase, EC 5.1.3.9
   N-Acetyl-D-glucosamine 6-phosphate <-> N-Acetylmannosamine 6-phosphate  (cytosol)
   Genes: 1590_._552_._peg_._2372

4. ATP:L-arabinose 1-phosphotransferase, EC 2.7.1.46
   ATP + L-Arabinose <-> ADP + H+ + beta-L-Arabinose 1-phosphate  (cytosol)
   Genes: 1590_._552_._peg_._2350

5. CDP-3,6-dideoxy-D-glucose 2-epimerase, EC 5.1.3.10
   CDPparatose <-> CDPtyvelose  (cytosol)
   Genes: 1590_._552_._peg_._97

6. N-Acetyl-D-glucosamine-6-phosphate amidohydrolase, EC 3.5.1.25
   H2O + N-Acetyl-D-glucosamine 6-phosphate <-> Acetate + D-Glucosamine phosphate  (cytosol)
   Genes: 1590_._552_._peg_._1745

7. D-glucosamine-6-phosphate aminohydrolase (ketol isomerizing), EC 3.5.99.6
   H2O + D-Glucosamine phosphate -> NH3 + D-fructose-6-phosphate  (cytosol)
   Genes: 1590_._552_._peg_._2043

8. D-Glucosamine 1-phosphate 1,6-phosphomutase, EC 5.4.2.10
   D-Glucosamine1-phosphate <-> D-Glucosamine phosphate  (cytosol)
   Genes: 1590_._552_._peg_._1560

9. UDP-N-acetylmuramate:NADP+ oxidoreductase, EC 1.1.1.158, 1.3.1.98
   NADP + UDP-MurNAc <-> NADPH + H+ + UDP-N-acetylglucosamine enolpyruvate  (cytosol)
   Genes: 1590_._552_._peg_._1566

10. Phosphoenolpyruvate:UDP-N-acetyl-D-glucosamine 1-carboxyvinyl-transferase, EC 2.5.1.7
   UDP-N-acetylglucosamine + Phosphoenolpyruvate <-> Phosphate + UDP-N-acetylglucosamine enolpyruvate  (cytosol)
   Genes: 1590_._552_._peg_._1114 or 1590_._552_._peg_._1800

11. Acetyl-CoA:D-glucosamine-1-phosphate N-acetyltransferase, EC 2.3.1.157
   Acetyl-CoA + D-Glucosamine1-phosphate -> CoA + H+ + N-Acetyl-D-glucosamine1-phosphate  (cytosol)
   Genes: 1590_._552_._peg_._1821 and 1590_._552_._peg_._1821

12. UTP:N-acetyl-alpha-D-glucosamine-1-phosphate uridylyltransferase, EC 2.7.7.23
   UTP + N-Acetyl-D-glucosamine1-phosphate <-> PPi + UDP-N-acetylglucosamine  (cytosol)
   Genes: (1590_._552_._peg_._1821 and 1590_._552_._peg_._1821) or 1590_._552_._peg_._2241

13. UDP-N-acetyl-D-glucosamine 2-epimerase, EC 3.2.1.183, 5.1.3.14
   H2O + UDP-N-acetylglucosamine -> UDP + N-Acetyl-D-mannosamine  (cytosol)
   Genes: 1590_._552_._peg_._97

14. UDP-N-acetyl-D-glucosamine 4-epimerase, EC 5.1.3.2, 5.1.3.7
   UDP-N-acetylglucosamine <-> UDP-N-acetyl-D-galactosamine  (cytosol)
   Genes: 1590_._552_._peg_._118 or 1590_._552_._peg_._1666 or 1590_._552_._peg_._2445 or 1590_._552_._peg_._879

15. UDP-N-acetyl-D-glucosamine 2-epimerase, EC 5.1.3.14
   UDP-N-acetylglucosamine <-> UDP-N-acetyl-D-mannosamine  (cytosol)
   Genes: 1590_._552_._peg_._97

16. ATP:D-galacturonate 1-phosphotransferase, EC 2.7.1.44
   ATP + D-Galacturonate <-> ADP + H+ + D-Galacturonate 1-phosphate  (cytosol)
   Genes: 1590_._552_._peg_._403